Path2Models BMID000000141474: Amino sugar and nucleotide sugar metabolism
Organism: Roseobacter denitrificans (strain ATCC 33942 / OCh 114)
36 reactions and 46 genes.
The model assigns no subsystems; reactions are grouped by the KEGG pathway of their KEGG reaction, so a group may be only a fragment of its pathway. Arrows are two-way because the pipeline did not curate directions.

- UDP-D-glucose(2-) ⇌ UDP-alpha-D-galactose in the intracellular. UDP-glucose 4-epimerase (EC 5.1.3.2), encoded by RD1_4203 or RD1_B0040 or MetaCyc_GJIZ_4153_MONOMER or MetaCyc_GJIZ_3960_MONOMER.
- alpha-D-galactose 1-phosphate(2-) + UDP-D-glucose(2-) ⇌ alpha-D-glucose 1-phosphate(2-) + UDP-alpha-D-galactose in the intracellular. UDP-glucose:alpha-D-galactose-1-phosphate uridylyltransferase (EC 2.7.7.12), no gene assigned.
- alpha-D-glucose 6-phosphate(2-) ⇌ alpha-D-glucose 1-phosphate(2-) in the intracellular. alpha-D-Glucose 1-phosphate 1,6-phosphomutase (EC 5.4.2.10, 5.4.2.2, 5.4.2.5, 5.4.2.6, 5.4.2.8), encoded by RD1_2870 or MetaCyc_GJIZ_2702_MONOMER.
- H(+) + diphosphate(3-) + UDP-D-glucose(2-) ⇌ H(+) + UTP (3-) + alpha-D-glucose 1-phosphate(2-) in the intracellular. UTP:alpha-D-glucose-1-phosphate uridylyltransferase (EC 2.7.7.9), encoded by RD1_0374 or MetaCyc_GJIZ_354_MONOMER.
- H(+) + ATP + alpha-D-glucose 1-phosphate(2-) ⇌ diphosphate(3-) + ADP-D-glucose in the intracellular. ATP:alpha-D-glucose-1-phosphate adenylyltransferase (EC 2.7.7.27), encoded by RD1_2874 or MetaCyc_GJIZ_2706_MONOMER.
- H(+) + GTP + alpha-D-mannose 1-phosphate(2-) ⇌ diphosphate(3-) + GDP-alpha-D-mannose in the intracellular. GTP:alpha-D-mannose-1-phosphate guanylyltransferase (EC 2.7.7.13), encoded by RD1_0454 or RD1_B0036 or MetaCyc_GJIZ_427_MONOMER.
- H(+) + GDP-alpha-D-mannose + phosphate ⇌ H(+) + GDP(2-) + alpha-D-mannose 1-phosphate(2-) in the intracellular. GDP:D-mannose-1-phosphate guanylyltransferase (EC 2.7.7.22), encoded by RD1_0454 or RD1_B0036.
- alpha-D-mannose 1-phosphate(2-) ⇌ D-mannopyranose 6-phosphate(2-) in the intracellular. D-mannose 6-phosphate 1,6-phosphomutase (EC 5.4.2.8), encoded by RD1_B0016 or MetaCyc_GJIZ_4129_MONOMER.
- 2 H(+) + D-mannopyranose 6-phosphate(2-) + Protein histidine ⇌ D-mannopyranose + Protein N(pi)-phospho-L-histidine in the intracellular. Protein-N(pai)-phosphohistidine:sugar N(pai)-phosphotransferase (EC 2.7.1.69), encoded by RD1_1382.
- H(+) + D-mannopyranose 6-phosphate(2-) + ADP ⇌ D-mannopyranose + ATP in the intracellular. ATP:D-mannose 6-phosphotransferase (EC 2.7.1.1, 2.7.1.7), encoded by RD1_1382.
- beta-D-fructofuranose 6-phosphate(2-) ⇌ D-mannopyranose 6-phosphate(2-) in the intracellular. D-mannose-6-phosphate aldose-ketose-isomerase (EC 5.3.1.8), encoded by RD1_B0036 or MetaCyc_GJIZ_4149_MONOMER.
- H2O + 2 NAD(+) + GDP-alpha-D-mannose ⇌ 3 H(+) + 2 NADH(2-) + GDP-D-mannuronate in the intracellular. GDP-D-mannose:NAD+ 6-oxidoreductase (EC 1.1.1.132), encoded by MetaCyc_GJIZ_1405_MONOMER.
- H2O + UDP-D-glucose(2-) + 2 NAD(+) ⇌ 3 H(+) + 2 NADH(2-) + UDP-alpha-D-glucuronate(3-) in the intracellular. UDP-glucose:NAD+ 6-oxidoreductase (EC 1.1.1.22), encoded by RD1_B0057 or MetaCyc_GJIZ_1405_MONOMER or MetaCyc_GJIZ_4169_MONOMER.
- H(+) + NADH(2-) + UDP-N-acetyl-3-O-(1-carboxylatovinyl)-alpha-D-glucosamine ⇌ UDP-N-acetyl-alpha-D-muramate + NAD(+) in the intracellular. UDP-N-acetylmuramate:NADP+ oxidoreductase (EC 1.1.1.158), encoded by RD1_3352.
- H2O + UDP-N-acetyl-alpha-D-glucosamine(2-) + 2 NAD(+) ⇌ 3 H(+) + 2 NADH(2-) + UDP-N-2-acetamido-2-deoxy-alpha-D-glucuronate in the intracellular. UDP-N-acetyl-D-glucosamine:NAD+ 6-oxidoreductase (EC 1.1.1.136), encoded by RD1_1493.
- H(+) + UDP-N-acetyl-3-O-(1-carboxylatovinyl)-alpha-D-glucosamine + NADPH ⇌ NADP(+) + UDP-N-acetyl-alpha-D-muramate in the intracellular. UDP-N-acetylmuramate:NADP+ oxidoreductase (EC 1.1.1.158), encoded by RD1_3352 or MetaCyc_GJIZ_3160_MONOMER.
- UDP-alpha-D-galacturonate ⇌ UDP-alpha-D-glucuronate(3-) in the intracellular. UDP-glucuronate 4-epimerase (EC 5.1.3.6), encoded by RD1_B0043.
- UDP-alpha-D-glucuronate(3-) ⇌ UDP-L-iduronate(3-) in the intracellular. UDP-glucuronate 5'-epimerase (EC 5.1.3.12), encoded by MetaCyc_GJIZ_4156_MONOMER.
- H(+) + diphosphate(3-) + UDP-N-acetyl-alpha-D-glucosamine(2-) ⇌ H(+) + UTP (3-) + N-acetyl-alpha-D-glucosamine 1-phosphate(2-) in the intracellular. UTP:N-acetyl-alpha-D-glucosamine-1-phosphate uridylyltransferase (EC 2.7.7.23), encoded by RD1_3304 or MetaCyc_GJIZ_3114_MONOMER.
- H(+) + CoA + N-acetyl-alpha-D-glucosamine 1-phosphate(2-) ⇌ acetyl-CoA(4-) + alpha-D-glucosamine 1-phosphate(1-) in the intracellular. Acetyl-CoA:D-glucosamine-1-phosphate N-acetyltransferase (EC 2.3.1.157), encoded by RD1_3304 or MetaCyc_GJIZ_3114_MONOMER.
- H(+) + CoA + N-acetyl-D-glucosamine 6-phosphate ⇌ acetyl-CoA(4-) + 2-ammonio-2-deoxy-D-glucopyranose 6-phosphate(1-) in the intracellular. acetyl-CoA:D-glucosamine-6-phosphate N-acetyltransferase (EC 2.3.1.4), encoded by RD1_1725.
- L-glutamine zwitterion + beta-D-fructofuranose 6-phosphate(2-) ⇌ 2-ammonio-2-deoxy-D-glucopyranose 6-phosphate(1-) + L-glutamate in the intracellular. L-glutamine:D-fructose-6-phosphate isomerase (deaminating) (EC 2.6.1.16), encoded by RD1_3305 or RD1_1683 or MetaCyc_GJIZ_2281_MONOMER or MetaCyc_GJIZ_3115_MONOMER.
- H2O + N-acetyl-D-glucosamine 6-phosphate ⇌ acetate + 2-ammonio-2-deoxy-D-glucopyranose 6-phosphate(1-) in the intracellular. N-Acetyl-D-glucosamine-6-phosphate amidohydrolase (EC 3.5.1.25), encoded by RD1_1725 or MetaCyc_GJIZ_1626_MONOMER.
- alpha-D-glucosamine 1-phosphate(1-) ⇌ 2-ammonio-2-deoxy-D-glucopyranose 6-phosphate(1-) in the intracellular. D-Glucosamine 1-phosphate 1,6-phosphomutase (EC 5.4.2.10, 5.4.2.2), encoded by RD1_1952 or MetaCyc_GJIZ_1843_MONOMER.
- H2O + 2-ammonio-2-deoxy-D-glucopyranose 6-phosphate(1-) ⇌ NH4(+) + beta-D-fructofuranose 6-phosphate(2-) in the intracellular. D-glucosamine-6-phosphate aminohydrolase (ketol isomerizing) (EC 3.5.99.6), encoded by RD1_1683 or RD1_3305.
- beta-D-fructofuranose 6-phosphate(2-) ⇌ alpha-D-glucose 6-phosphate(2-) in the intracellular. alpha-D-Glucose 6-phosphate ketol-isomerase (EC 5.3.1.9), encoded by RD1_2720 or MetaCyc_GJIZ_2559_MONOMER.
- H(+) + alpha-D-glucose 6-phosphate(2-) + ADP ⇌ ATP + alpha-D-glucose in the intracellular. ATP:alpha-D-glucose 6-phosphotransferase (EC 2.7.1.1, 2.7.1.2), encoded by RD1_3776.
- an oligophosphate + alpha-D-glucose ⇌ an oligophosphate + alpha-D-glucose 6-phosphate(2-) in the intracellular. Polyphosphate:D-glucose 6-phosphotransferase (EC 2.7.1.63), encoded by RD1_3776.
- H(+) + ADP + beta-D-fructofuranose 6-phosphate(2-) ⇌ beta-D-fructofuranose + ATP in the intracellular. ATP:D-fructose 6-phosphotransferase (EC 2.7.1.1, 2.7.1.4), encoded by RD1_2877 or MetaCyc_GJIZ_2709_MONOMER.
- H(+) + N-acetyl-D-glucosamine 6-phosphate + ADP ⇌ N-acetyl-D-glucosamine + ATP in the intracellular. D-Mannitol:NAD+ 2-oxidoreductase (EC 2.7.1.59), encoded by RD1_1728.
- N,N'-diacetylchitobiose + H2O ⇌ 2 N-acetyl-D-glucosamine in the intracellular. chitobiose N-acetylglucosaminohydrolase (EC 3.2.1.52), encoded by RD1_3163 or MetaCyc_GJIZ_2978_MONOMER.
- UDP-N-acetyl-alpha-D-glucosamine(2-) + phosphoenolpyruvate ⇌ UDP-N-acetyl-3-O-(1-carboxylatovinyl)-alpha-D-glucosamine + phosphate in the intracellular. Phosphoenolpyruvate:UDP-N-acetyl-D-glucosamine 1-carboxyvinyl-transferase (EC 2.5.1.7), encoded by RD1_1065 or MetaCyc_GJIZ_1000_MONOMER.
- H2O + N-acetyl-alpha-D-mannosamine + phosphoenolpyruvate ⇌ N-acetylneuraminate + phosphate in the intracellular. phosphoenolpyruvate:N-acetyl-D-mannosamine C-(1-carboxyvinyl)transferase (phosphate-hydrolysing, 2-carboxy-2-oxoethyl-forming) (EC 2.5.1.56, 4.1.3.19), encoded by RD1_4205.
- N-acetyl-D-mannosamine-6-phosphate + H2O + phosphoenolpyruvate ⇌ N-acetylneuraminate-9-phosphate + phosphate in the intracellular. phosphoenolpyruvate:N-acetyl-D-mannosamine-6-phosphate C-(1-carboxyvinyl)transferase (phosphate-hydrolysing, 2-carboxy-2-oxoethyl-forming) (EC 2.5.1.56, 2.5.1.57), encoded by RD1_4205.
- UDP-N-acetyl-alpha-D-glucosamine(2-) ⇌ UDP-N-acetyl-alpha-D-mannosamine in the intracellular. UDP-N-acetyl-D-glucosamine 2-epimerase (EC 5.1.3.14), no gene assigned.
- (R)-lactate + N-acetyl-D-glucosamine 6-phosphate ⇌ N-acetyl-beta-muramate 6-phosphate + H2O in the intracellular. N-acetylmuramate 6-phosphate hydro-lyase (N-acetyl-D-glucosamine 6-phosphate forming) (EC 4.2.1.126), no gene assigned.